GCF_020709235.1 (pascalaldo/bigg_models_data): genome-scale metabolic model of an organism or community that the file does not name
File GCF_020709235.1.xml in the GitHub repository pascalaldo/bigg_models_data.

The model has 1346 reactions, 843 metabolites and 890 genes. Metabolites by compartment: cytosol 580, extracellular space 179, periplasm 84.
The model file names no subsystems; reactions are grouped by the subsystem or pathway that their identifiers have in BiGG, VMH, KEGG or MetaCyc, so a group may be only a fragment of its pathway.

Subsystems (reactions, genes):
- Reactions with no subsystem: 187, 7
- Transport: 124, 169
- Nucleotide Salvage Pathway: 90, 81
- Alternate Carbon Metabolism: 81, 112
- Cofactor and Prosthetic Group Biosynthesis: 78, 72
- Transport, Inner Membrane: 55, 59
- Nucleotide Metabolism: 43, 14
- Transport, extracellular: 27, 51
- Amino Acid Metabolism: 27, 6
- Glycolysis / Gluconeogenesis: 25, 39
- Transport, Outer Membrane Porin: 25, 2
- Inorganic Ion Transport and Metabolism: 25, 19
- Purine and Pyrimidine Biosynthesis: 22, 30
- Methionine Metabolism: 20, 24
- Tyrosine, Tryptophan, and Phenylalanine Metabolism: 19, 24
- Pyrimidine metabolism: 19, 7
- Arginine and proline metabolism: 18, 17
- Valine, leucine, and isoleucine metabolism: 17, 15
- Cell Envelope Biosynthesis: 17, 22
- Murein Recycling: 15, 11
- Pentose phosphate pathway: 14, 37
- Cofactor and Prosthetic Group Metabolism: 13, 15
- Threonine and Lysine Metabolism: 13, 20
- Butanoate metabolism: 12, 9
- Pyruvate metabolism: 12, 25
- ATP-driven transport: 12, 21
- Transport, Outer Membrane: 11, 0
- Histidine metabolism: 11, 13
- Glycerophospholipid metabolism: 11, 9
- Murein Biosynthesis: 11, 6
- Glycine and Serine Metabolism: 10, 16
- Starch and sucrose metabolism: 9, 11
- Alanine and Aspartate Metabolism: 9, 16
- Carbohydrates and related molecules: 9, 7
- Secondary transporters: 9, 7
- Carbohydrate Metabolism: 8, 9
- Fructose and mannose metabolism: 8, 13
- Transport, ABC system: 8, 3
- Citric Acid Cycle: 7, 6
- Nucleotides and nucleic acids: 7, 3
- Purine metabolism: 7, 4
- Oxidative Phosphorylation: 7, 16
- Amino acids and related molecules: 7, 7
- PEP-dependent transporter: 6, 26
- Folate Metabolism: 6, 5
- Glutamate metabolism: 6, 12
- Metabolite Repair: 6, 1
- Central Metabolism: 5, 4
- Membrane Lipid Metabolism: 5, 11
- Cysteine Metabolism: 5, 13
- Alternate Carbon and Nitrogen source, Dipeptide Metabolism: 5, 1
- Transport of unknown mechanism: 5, 0
- Exchange and demand reactions: 4, 0
- Fatty Acid Degradation: 4, 1
- PHAs Metabolism: 4, 0
- Lysine biosynthesis: 4, 3
- Phenylalanine, tyrosine and tryptophan biosynthesis: 4, 4
- Galactose metabolism: 4, 4
- Alanine, aspartate and glutamate metabolism: 3, 1
- Lipids: 3, 1
- Nucleotides: 3, 2
- Stickland Reaction: 3, 3
- Glycerolipid metabolism: 3, 3
- Glycine, serine and threonine metabolism: 3, 2
- Nicotinate and nicotinamide metabolism: 3, 2
- Cell Envelope Biosynthesis, Cellulose Metabolism: 3, 0
- NAD Metabolism: 3, 5
- Valine, leucine and isoleucine degradation: 3, 3
- Lipid Metabolism: 3, 3
- Anaplerotic Reactions: 3, 3
- Cell Wall/Membrane/Envelope Metabolism: 3, 3
- Nitrogen metabolism: 3, 1
- Phosphonate and phosphate metabolism: 3, 4
- Energy Production and Conversion: 2, 2
- aminophosphonate metabolism: 2, 1
- Vitamin B12 and protoheme metabolism: 2, 1
- Aromatic Compound degradation: 2, 0
- ROS Detoxification: 2, 2
- Alternate Carbon and Nitrogen source, Amines and Polyamines Metabolism: 2, 1
- Folate biosynthesis: 2, 0
- Oxidoreduction of electron transfer metabolites: 2, 3
- Alternate Carbon source: 2, 4
- Glyoxylate Metabolism: 2, 3
- Glyoxylate and dicarboxylate metabolism: 2, 2
- Amino acid metabolism: Valine, Leucine and Isoleucine biosynthesis: 2, 1
- Mannitol Metabolism: 2, 1
- Biomass and maintenance functions: 2, 1
- Aminosugar metabolism: 2, 1
- Alternate Carbon: 1, 1
- Fatty Acid Metabolism: 1, 1
- Pantothenate and CoA biosynthesis: 1, 0
- Aromatic Acid Breakdown: 1, 1
- Riboflavin metabolism: 1, 3
- Alternate Carbon, Butanediol Metabolism: 1, 2
- Coenzymes and prosthetic groups: 1, 1
- Purine metabolism (De novo): 1, 1
- IMP Biosynthesis: 1, 1
- Cofactor and Prosthetic Group Biosynthesis, Pantothenate and CoA Biosynthesis: 1, 1
- Lysine degradation: 1, 0
- Energy Metabolism: 1, 1
- Transport, solvent extrusion: 1, 1
- Phosphate and sulfur: 1, 0
- Iron uptake and metabolism: 1, 0
- Membrane bioenergetics: 1, 1
- Cholesterol metabolism: 1, 1
- Putative Transporters: 1, 1
- Glutathione metabolism: 1, 1
- Nitrite metabolism: 1, 1
- Citrate cycle (TCA cycle): 1, 1
- Polyprenyl Metabolism: 1, 0
- Fatty acid synthesis: 1, 4
- Terpenoid backbone biosynthesis: 1, 1
- Methylglyoxal Metabolism: 1, 0
- Inositol phosphate metabolism: 1, 0
- Sulfur metabolism: 1, 0
- Cofactor biosynthesis: Folate biosynthesis: 1, 1
- beta-Alanine metabolism: 1, 1
- Other: 1, 0
- TCA cycle: 1, 2
- Vitamins and Cofactor Biosynthesis: 1, 1
- CoA Biosynthesis: 1, 1
- Translation: 1, 1
- Raffinose Metabolism: 1, 1
- Thiamine metabolism: 1, 0
- Tryptophan metabolism: 1, 1
- Amino sugar and nucleotide sugar metabolism: 1, 1
- Channel-type facilitator: 1, 3

Biomass reaction Biomass reaction: 0.000223 10-Formyltetrahydrofolate + 0.513689 L-Alanine + 0.000223 S-Adenosyl-L-methionine + 0.295792 L-Arginine + 0.241055 L-Asparagine + 0.241055 L-Aspartate + 54.1248 ATP + 0.005205 Calcium + 0.005205 Chloride + 0.000576 Coenzyme A + 0.0001 Co2+ + 0.133508 CTP + 0.000709 Copper + 0.09158 L-Cysteine + 0.026166 DATP + 0.027017 DCTP + 0.027017 DGTP + 0.026166 DTTP + 0.000223 Flavin adenine dinucleotide oxidized + 0.006715 Fe2+ + 0.007808 Iron (Fe3+) + 0.26316 L-Glutamine + 0.26316 L-Glutamate + 0.612638 Glycine + 0.215096 GTP + 48.6015 H2O + 0.094738 L-Histidine + 0.290529 L-Isoleucine + 0.195193 Potassium + 0.450531 L-Leucine + 0.343161 L-Lysine + 0.153686 L-Methionine + 0.008675 Magnesium + 0.000223 5,10-Methylenetetrahydrofolate + 0.000691 Manganese + 0.0001 Menaquinol 8 + 0.001831 Nicotinamide adenine dinucleotide + 0.000447 Nicotinamide adenine dinucleotide phosphate + 0.185265 L-Phenylalanine + 0.221055 L-Proline + 0.000223 Pyridoxal 5'-phosphate + 0.000223 Riboflavin C17H20N4O6 + 0.215792 L-Serine + 0.004338 Sulfate + 0.000223 5,6,7,8-Tetrahydrofolate + 0.000223 Thiamine diphosphate + 0.253687 L-Threonine + 0.056843 L-Tryptophan + 0.137896 L-Tyrosine + 0.1 Undecaprenyl-diphospho-N-acetylmuramoyl-(N-acetylglucosamine)-L-ala-D-glu-meso-2,6-diaminopimeloyl-D-ala-D-ala + 0.144104 UTP + 0.423162 L-Valine + 0.000341 Zinc => 53.95 ADP + 53.95 H+ + 53.9457 Phosphate + 0.773903 Diphosphate